Cardiolipin Biosynthesis CL(i-15:0/i-16:0/i-18:0/23:0) (PW604530)

Organism: Bos taurus
Category: Metabolic
Propagated by homology from PW466148

Summary
Cardiolipin (CL) is an important component of the inner mitochondrial membrane where it constitutes about 20% of the total lipid composition. It is essential for the optimal function of numerous enzymes that are involved in mitochondrial energy metabolism (Wikipedia). Cardiolipin biosynthesis occurs mainly in the mitochondria, but there also exists an alternative synthesis route for CDP-diacylglycerol that takes place in the endoplasmic reticulum. This second route may supplement this pathway. All membrane-localized enzymes are coloured dark green in the image. First, dihydroxyacetone phosphate (or glycerone phosphate) from glycolysis is used by the cytosolic enzyme glycerol-3-phosphate dehydrogenase [NAD(+)] to synthesize sn-glycerol 3-phosphate. Second, the mitochondrial outer membrane enzyme glycerol-3-phosphate acyltransferase esterifies an acyl-group to the sn-1 position of sn-glycerol 3-phosphate to form 1-acyl-sn-glycerol 3-phosphate (lysophosphatidic acid or LPA). Third, the enzyme 1-acyl-sn-glycerol-3-phosphate acyltransferase converts LPA into phosphatidic acid (PA or 1,2-diacyl-sn-glycerol 3-phosphate) by esterifying an acyl-group to the sn-2 position of the glycerol backbone. PA is then transferred to the inner mitochondrial membrane to continue cardiolipin synthesis. Fourth, magnesium-dependent phosphatidate cytidylyltransferase catalyzes the conversion of PA into CDP-diacylglycerol. Fifth, CDP-diacylglycerol--glycerol-3-phosphate 3-phosphatidyltransferase synthesizes phosphatidylglycerophosphate (PGP). Sixth, phosphatidylglycerophosphatase and protein-tyrosine phosphatase dephosphorylates PGP to form phosphatidylglycerol (PG). Last, cardiolipin synthase catalyzes the synthesis of cardiolipin by transferring a phosphatidyl group from a second CDP-diacylglycerol to PG. It requires a divalent metal cation cofactor.

Reactions among these elements
1. Dihydroxyacetone phosphate + NADH => Glycerol 3-phosphate + NAD; catalysed by Glycerol-3-phosphate dehydrogenase [NAD(+)], cytoplasmic (GPD1)
2. Isopentadecanoyl-CoA + Glycerol 3-phosphate => Coenzyme A + LysoPA(i-15:0/0:0); catalysed by Glycerol-3-phosphate acyltransferase

Proteins
Glycerol-3-phosphate dehydrogenase [NAD(+)], cytoplasmic (GPD1, Q5EA88); Glycerol-3-phosphate dehydrogenase [NAD(+)], cytoplasmic (GPD1, Q2HJE6); Phosphatidate cytidylyltransferase 2 (CDS2, A0JNC1); CDP-diacylglycerol--glycerol-3-phosphate 3-phosphatidyltransferase, mitochondrial (PGS1, Q2KJ28); Glycerol-3-phosphate acyltransferase; 1-Acyl-sn-glycerol-3-phosphate acyltransferase epsilon; Phosphatidylglycerophosphatase and protein-tyrosine phosphatase 1; Cardiolipin synthase

Genes in the diagram
GPAM, AGPAT4, PTPMT1, CRLS1

Metabolites
CDP-DG(i-15:0/i-16:0); Coenzyme A; Cytidine monophosphate; Cytidine triphosphate; Dihydroxyacetone phosphate; Glycerol 3-phosphate; Hydrogen Ion; Isohexadecanoyl-CoA; Isopentadecanoyl-CoA; LysoPA(i-15:0/0:0); NAD; NADH; PG(16:0/16:0); Phosphate; Pyrophosphate; Water